A KEGG organism pathway
Organism: Yinghuangia sp. ASG 101 (Prokaryotes > Bacteria > Actinomycetota > Yinghuangia) (part 1 of 2)
Genes are placed on KEGG's reference pathway by orthology. The organism may not use every step.

## Reaction sequence 1
Step 1: beta-D-Glucose 6-phosphate <=> D-Glucono-1,5-lactone 6-phosphate. beta-D-Glucose 6-phosphate + NADP+ <=> D-Glucono-1,5-lactone 6-phosphate + NADPH + H+ (R02736, EC 1.1.1.363, 1.1.1.49). Catalysed by glucose-6-phosphate 1-dehydrogenase: zwf (LO772_25255). Alternatively: beta-D-Glucose 6-phosphate + NAD+ <=> D-Glucono-1,5-lactone 6-phosphate + NADH + H+ (R10907, EC 1.1.1.363). Catalysed by glucose-6-phosphate 1-dehydrogenase: zwf.
Step 2: D-Glucono-1,5-lactone 6-phosphate <=> 6-Phospho-D-gluconate. D-Glucono-1,5-lactone 6-phosphate + H2O <=> 6-Phospho-D-gluconate (R02035, EC 3.1.1.31). Catalysed by 6-phosphogluconolactonase: pgl (LO772_25265).
Step 3: 6-Phospho-D-gluconate <=> D-Ribulose 5-phosphate. 6-Phospho-D-gluconate + NADP+ <=> D-Ribulose 5-phosphate + CO2 + NADPH + H+ (R01528, EC 1.1.1.44). Catalysed by 6-phosphogluconate dehydrogenase: gndA (LO772_00760), gnd (LO772_17900). Alternatively: 6-Phospho-D-gluconate + NAD+ <=> D-Ribulose 5-phosphate + CO2 + NADH + H+ (R10221, EC 1.1.1.343). Catalysed by 6-phosphogluconate dehydrogenase: gndA, gnd.
Step 4: D-Ribulose 5-phosphate <=> D-Xylulose 5-phosphate (R01529, EC 5.1.3.1). Catalysed by ribulose-phosphate 3-epimerase: rpe (LO772_05350), LO772_27185.
Step 5: From the product of step 3: D-Ribulose 5-phosphate <=> D-Ribose 5-phosphate. D-Ribose 5-phosphate <=> D-Ribulose 5-phosphate (R01056, EC 5.3.1.6). Catalysed by ribose 5-phosphate isomerase B: LO772_22990.
Step 6: D-Ribose 5-phosphate + D-Xylulose 5-phosphate <=> Sedoheptulose 7-phosphate + D-Glyceraldehyde 3-phosphate. Sedoheptulose 7-phosphate + D-Glyceraldehyde 3-phosphate <=> D-Ribose 5-phosphate + D-Xylulose 5-phosphate (R01641, EC 2.2.1.1). Catalysed by transketolase: LO772_04760, tkt (LO772_25240).
Step 7: Sedoheptulose 7-phosphate + D-Glyceraldehyde 3-phosphate <=> D-Erythrose 4-phosphate + D-Fructose 6-phosphate (R08575, EC 2.2.1.2). Catalysed by transaldolase: tal (LO772_25245).
Step 8: D-Erythrose 4-phosphate + D-Xylulose 5-phosphate <=> D-Fructose 6-phosphate + D-Glyceraldehyde 3-phosphate. D-Fructose 6-phosphate + D-Glyceraldehyde 3-phosphate <=> D-Erythrose 4-phosphate + D-Xylulose 5-phosphate (R01067, EC 2.2.1.1). Catalysed by transketolase: LO772_04760, tkt.
Step 9: D-Fructose 6-phosphate <=> alpha-D-Glucose 6-phosphate. alpha-D-Glucose 6-phosphate <=> D-Fructose 6-phosphate (R13199, EC 5.3.1.9). Catalysed by glucose-6-phosphate isomerase: pgi (LO772_03060).
Step 10: alpha-D-Glucose 6-phosphate <=> beta-D-Glucose 6-phosphate (R02739, EC 5.3.1.9). Catalysed by glucose-6-phosphate isomerase: pgi.

## Reaction sequence 2
Step 1: L-Aspartate <=> 4-Phospho-L-aspartate. ATP + L-Aspartate <=> ADP + 4-Phospho-L-aspartate (R00480, EC 2.7.2.4). Catalysed by aspartate kinase: LO772_18995.
Step 2: 4-Phospho-L-aspartate <=> L-Aspartate 4-semialdehyde. L-Aspartate 4-semialdehyde + Orthophosphate + NADP+ <=> 4-Phospho-L-aspartate + NADPH + H+ (R02291, EC 1.2.1.11). Catalysed by aspartate-semialdehyde dehydrogenase: LO772_19000.
Step 3: L-Aspartate 4-semialdehyde <=> L-2,4-Diaminobutanoate. L-Glutamate + L-Aspartate 4-semialdehyde <=> 2-Oxoglutarate + L-2,4-Diaminobutanoate (R06977, EC 2.6.1.76). Catalysed by diaminobutyrate-2-oxoglutarate transaminase: LO772_10100, ectB (LO772_19060).
Step 4: L-2,4-Diaminobutanoate <=> N(gamma)-Acetyldiaminobutyrate. L-2,4-Diaminobutanoate + Acetyl-CoA <=> N(gamma)-Acetyldiaminobutyrate + CoA (R06978, EC 2.3.1.178). Catalysed by L-2,4-diaminobutyric acid acetyltransferase: ectA (LO772_19055).
Step 5: N(gamma)-Acetyldiaminobutyrate <=> Ectoine. N(gamma)-Acetyldiaminobutyrate <=> H2O + Ectoine (R06979, EC 4.2.1.108). Catalysed by L-ectoine synthase: LO772_19065.

## Reaction sequence 3
Step 1: Sulfate <=> Adenylyl sulfate. ATP + Sulfate <=> Diphosphate + Adenylyl sulfate (R00529, EC 2.7.7.4). Catalysed by bifunctional enzyme CysN/CysC: cysN (LO772_07060), cysN (LO772_16685); sulfate adenylyltransferase subunit 1: LO772_09300; sulfate adenylyltransferase subunit 2: cysD (LO772_07065), cysD (LO772_09295), cysD (LO772_16680), cysD (LO772_29940).
Step 2: Adenylyl sulfate <=> 3'-Phosphoadenylyl sulfate. ATP + Adenylyl sulfate <=> ADP + 3'-Phosphoadenylyl sulfate (R00509, EC 2.7.1.25). Catalysed by bifunctional enzyme CysN/CysC: cysN.
Step 3: 3'-Phosphoadenylyl sulfate <=> Sulfite. Thioredoxin + 3'-Phosphoadenylyl sulfate <=> Thioredoxin disulfide + Sulfite + Adenosine 3',5'-bisphosphate (R02021, EC 1.8.4.8). Catalysed by phosphoadenosine phosphosulfate reductase: LO772_09290.
Step 4: Sulfite <=> Hydrogen sulfide. Hydrogen sulfide + 3 NADP+ + 3 H2O <=> Sulfite + 3 NADPH + 3 H+ (R00858, EC 1.8.1.2). Catalysed by sulfite reductase (NADPH) flavoprotein alpha-component: LO772_34900. Alternatively: Hydrogen sulfide + 6 Oxidized ferredoxin + 3 H2O <=> Sulfite + 6 Reduced ferredoxin + 6 H+ (R00859, EC 1.8.7.1). Catalysed by sulfite reductase (ferredoxin): LO772_09280.

## Reaction sequence 4 (genes listed for only part of it)
Step 1: Oxaloacetate + Propanoyl-CoA <=> 2-Methylcitrate. 2-Methylcitrate + CoA <=> Propanoyl-CoA + Oxaloacetate + H2O (R00931, EC 2.3.3.5). Catalysed by 2-methylcitrate synthase: LO772_33915.
Step 2: 2-Methylcitrate <=> 2-Methyl-trans-aconitate. Reaction R11263. No gene is listed for this step.
Step 3: 2-Methyl-trans-aconitate <=> (Z)-But-2-ene-1,2,3-tricarboxylate. Reaction R11264. No gene is listed for this step.
- Alternative to steps 2-3: 2-Methylcitrate <=> (Z)-But-2-ene-1,2,3-tricarboxylate. 2-Methylcitrate <=> (Z)-But-2-ene-1,2,3-tricarboxylate + H2O (R04424, EC 4.2.1.79). Catalysed by 2-methylcitrate dehydratase: LO772_33905.
Step 4: (Z)-But-2-ene-1,2,3-tricarboxylate <=> (2S,3R)-3-Hydroxybutane-1,2,3-tricarboxylate. (2S,3R)-3-Hydroxybutane-1,2,3-tricarboxylate <=> (Z)-But-2-ene-1,2,3-tricarboxylate + H2O (R04425, EC 4.2.1.99). Catalysed by aconitate hydratase A / 2-methylisocitrate dehydratase: acnA (LO772_09510), LO772_32340.
Step 5: (2S,3R)-3-Hydroxybutane-1,2,3-tricarboxylate <=> Succinate. (2S,3R)-3-Hydroxybutane-1,2,3-tricarboxylate <=> Pyruvate + Succinate (R00409, EC 4.1.3.30). Catalysed by methylisocitrate lyase: prpB (LO772_07110), prpB (LO772_33910).
Step 6: Succinate <=> Fumarate. Quinone + Succinate <=> Hydroquinone + Fumarate (R02164, EC 1.3.5.1). Catalysed by succinate dehydrogenase flavoprotein subunit: LO772_01770, sdhA (LO772_13325), LO772_21150; succinate dehydrogenase iron-sulfur subunit: LO772_01775, LO772_13330, LO772_21145; succinate dehydrogenase cytochrome b subunit: LO772_01765, sdhC (LO772_13315); succinate dehydrogenase membrane anchor subunit: LO772_13320.
Step 7: Fumarate <=> (S)-Malate. (S)-Malate <=> Fumarate + H2O (R01082, EC 4.2.1.2). Catalysed by fumarate hydratase, class I: LO772_20935; fumarate hydratase, class II: LO772_20900.
Step 8: (S)-Malate <=> Oxaloacetate. (S)-Malate + NAD+ <=> Oxaloacetate + NADH + H+ (R00342, EC 1.1.1.37). Catalysed by malate dehydrogenase: LO772_13610.

## Reaction sequence 5
Step 1: beta-D-Glucose 6-phosphate <=> D-Glucono-1,5-lactone 6-phosphate. Reaction R02736 (zwf), as in step 1 of reaction sequence 1.
Step 2: D-Glucono-1,5-lactone 6-phosphate <=> 6-Phospho-D-gluconate. Reaction R02035 (pgl), as in step 2 of reaction sequence 1.
Step 3: 6-Phospho-D-gluconate <=> 2-Dehydro-3-deoxy-6-phospho-D-gluconate. 6-Phospho-D-gluconate <=> 2-Dehydro-3-deoxy-6-phospho-D-gluconate + H2O (R02036, EC 4.2.1.12). Catalysed by phosphogluconate dehydratase: edd (LO772_17265).
Step 4: 2-Dehydro-3-deoxy-6-phospho-D-gluconate <=> D-Glyceraldehyde 3-phosphate + Pyruvate (R05605, EC 4.1.2.14). Catalysed by 2-dehydro-3-deoxyphosphogluconate aldolase / (4S)-4-hydroxy-2-oxoglutarate aldolase: eda (LO772_17275), LO772_20065.

## Reaction sequence 6 (genes listed for only part of it)
Step 1: Acetyl-CoA <=> Pyruvate. 2 Reduced ferredoxin + Acetyl-CoA + CO2 + 2 H+ <=> 2 Oxidized ferredoxin + Pyruvate + CoA (R01196, EC 1.2.7.11). Catalysed by 2-oxoglutarate/2-oxoacid ferredoxin oxidoreductase subunit alpha: LO772_14470; 2-oxoglutarate/2-oxoacid ferredoxin oxidoreductase subunit beta: LO772_14475.
Step 2: Pyruvate <=> Phosphoenolpyruvate. ATP + Pyruvate + Orthophosphate <=> AMP + Phosphoenolpyruvate + Diphosphate (R00206, EC 2.7.9.1). Catalysed by pyruvate, orthophosphate dikinase: ppdK (LO772_23595).
Step 3: Phosphoenolpyruvate <=> Oxaloacetate. Reaction R00345. No gene is listed for this step.
- Alternative to steps 2-3: Pyruvate <=> Oxaloacetate. ATP + Pyruvate + HCO3- <=> ADP + Orthophosphate + Oxaloacetate (R00344, EC 6.4.1.1). Catalysed by pyruvate carboxylase: LO772_08750.
Step 4: Oxaloacetate <=> (S)-Malate. Reaction R00342 (LO772_13610), as in step 8 of reaction sequence 4.
Step 5: (S)-Malate <=> Fumarate. Reaction R01082 (LO772_20935, LO772_20900), as in step 7 of reaction sequence 4.
Step 6: Fumarate <=> Succinate. Reaction R02164 (LO772_01770, sdhA, LO772_21150, LO772_01775, LO772_13330, LO772_21145, LO772_01765, sdhC, LO772_13320), as in step 6 of reaction sequence 4.
Step 7: Succinate <=> Succinyl-CoA. ATP + Succinate + CoA <=> ADP + Orthophosphate + Succinyl-CoA (R00405, EC 6.2.1.5). Catalysed by succinyl-CoA synthetase alpha subunit: sucD (LO772_13690); succinyl-CoA synthetase beta subunit: sucC (LO772_13695).
Step 8: Succinyl-CoA <=> 2-Oxoglutarate. 2 Reduced ferredoxin + Succinyl-CoA + CO2 + 2 H+ <=> 2 Oxidized ferredoxin + 2-Oxoglutarate + CoA (R01197, EC 1.2.7.11, 1.2.7.3). Catalysed by 2-oxoglutarate/2-oxoacid ferredoxin oxidoreductase subunit alpha: LO772_14470; 2-oxoglutarate/2-oxoacid ferredoxin oxidoreductase subunit beta: LO772_14475.
Step 9: 2-Oxoglutarate <=> Isocitrate. Isocitrate + NADP+ <=> 2-Oxoglutarate + CO2 + NADPH + H+ (R00267, EC 1.1.1.42). Catalysed by isocitrate dehydrogenase: LO772_28445.
Step 10: Isocitrate <=> cis-Aconitate. Isocitrate <=> cis-Aconitate + H2O (R01900, EC 4.2.1.3). Catalysed by aconitate hydratase A / 2-methylisocitrate dehydratase: acnA, LO772_32340.
Step 11: cis-Aconitate <=> Citrate. Citrate <=> cis-Aconitate + H2O (R01325, EC 4.2.1.3). Catalysed by aconitate hydratase A / 2-methylisocitrate dehydratase: acnA, LO772_32340.
Step 12: Citrate <=> (3S)-Citryl-CoA. Reaction R01322. No gene is listed for this step.
Step 13: (3S)-Citryl-CoA <=> Oxaloacetate + Acetyl-CoA. Reaction R00354. No gene is listed for this step.

## Reaction sequence 7 (genes listed for only part of it)
Step 1: CO2 + D-Ribulose 1,5-bisphosphate <=> 3-Phospho-D-glycerate. Reaction R00024. No gene is listed for this step.
Step 2: 3-Phospho-D-glycerate <=> 3-Phospho-D-glyceroyl phosphate. ATP + 3-Phospho-D-glycerate <=> ADP + 3-Phospho-D-glyceroyl phosphate (R01512, EC 2.7.2.3). Catalysed by phosphoglycerate kinase: LO772_25120.
Step 3: 3-Phospho-D-glyceroyl phosphate <=> D-Glyceraldehyde 3-phosphate. D-Glyceraldehyde 3-phosphate + Orthophosphate + NAD+ <=> 3-Phospho-D-glyceroyl phosphate + NADH + H+ (R01061, EC 1.2.1.12). Catalysed by glyceraldehyde 3-phosphate dehydrogenase (phosphorylating): gap (LO772_03025), gap (LO772_25115).
Step 4: D-Glyceraldehyde 3-phosphate <=> Glycerone phosphate (R01015, EC 5.3.1.1). Catalysed by triosephosphate isomerase (TIM): tpiA (LO772_25125).
Step 5: D-Glyceraldehyde 3-phosphate + Glycerone phosphate <=> D-Fructose 1,6-bisphosphate. D-Fructose 1,6-bisphosphate <=> Glycerone phosphate + D-Glyceraldehyde 3-phosphate (R01068, EC 4.1.2.13). Catalysed by fructose-bisphosphate aldolase, class II: fbaA (LO772_16925).
Step 6: D-Fructose 1,6-bisphosphate <=> D-Fructose 6-phosphate. D-Fructose 1,6-bisphosphate + H2O <=> D-Fructose 6-phosphate + Orthophosphate (R00762, EC 3.1.3.11). Catalysed by fructose-1,6-bisphosphatase II: glpX (LO772_20960).
Step 7: D-Fructose 6-phosphate + D-Glyceraldehyde 3-phosphate <=> D-Erythrose 4-phosphate + D-Xylulose 5-phosphate. Reaction R01067 (LO772_04760, tkt), as in step 8 of reaction sequence 1.
Step 8: D-Erythrose 4-phosphate + Glycerone phosphate <=> Sedoheptulose 1,7-bisphosphate. Sedoheptulose 1,7-bisphosphate <=> Glycerone phosphate + D-Erythrose 4-phosphate (R01829, EC 4.1.2.13). Catalysed by fructose-bisphosphate aldolase, class II: fbaA.
Step 9: From the product of step 7: D-Erythrose 4-phosphate + D-Fructose 6-phosphate <=> Sedoheptulose 7-phosphate + D-Glyceraldehyde 3-phosphate. Reaction R08575 (tal), as in step 7 of reaction sequence 1.
Step 10: From the product of step 8: Sedoheptulose 1,7-bisphosphate <=> Sedoheptulose 7-phosphate. Reaction R01845. No gene is listed for this step.
Step 11: Sedoheptulose 7-phosphate + D-Glyceraldehyde 3-phosphate <=> D-Ribose 5-phosphate + D-Xylulose 5-phosphate. Reaction R01641 (LO772_04760, tkt), as in step 6 of reaction sequence 1.
Step 12: D-Ribose 5-phosphate <=> D-Ribulose 5-phosphate. Reaction R01056 (LO772_22990), as in step 5 of reaction sequence 1.
Step 13: From the product of step 11: D-Xylulose 5-phosphate <=> D-Ribulose 5-phosphate. Reaction R01529 (rpe, LO772_27185), as in step 4 of reaction sequence 1.
Step 14: D-Ribulose 5-phosphate <=> D-Ribulose 1,5-bisphosphate. Reaction R01523. No gene is listed for this step.

## Reaction sequence 8 (genes listed for only part of it)
Step 1: Catechol <=> 2-Hydroxymuconate semialdehyde. Reaction R00816. No gene is listed for this step.
Step 2: 2-Hydroxymuconate semialdehyde <=> 2-Hydroxymuconate. 2-Hydroxymuconate semialdehyde + NAD+ + H2O <=> 2-Hydroxymuconate + NADH + H+ (R02762, EC 1.2.1.85). Catalysed by aminomuconate-semialdehyde/2-hydroxymuconate-6-semialdehyde dehydrogenase: LO772_34525.
Step 3: 2-Hydroxymuconate <=> gamma-Oxalocrotonate (R03966, EC 5.3.2.6). Catalysed by 4-oxalocrotonate tautomerase: LO772_01905, LO772_34530.
Step 4: gamma-Oxalocrotonate <=> 2-Hydroxy-2,4-pentadienoate. gamma-Oxalocrotonate <=> 2-Hydroxy-2,4-pentadienoate + CO2 (R02602, EC 4.1.1.77). Catalysed by 2-oxo-3-hexenedioate decarboxylase: LO772_34585.
Step 5: 2-Hydroxy-2,4-pentadienoate <=> 4-Hydroxy-2-oxopentanoate. 2-Hydroxy-2,4-pentadienoate + H2O <=> 4-Hydroxy-2-oxopentanoate (R02601, EC 4.2.1.80). Catalysed by 2-keto-4-pentenoate hydratase: LO772_34600.
Step 6: 4-Hydroxy-2-oxopentanoate <=> Pyruvate + Acetaldehyde. Acetaldehyde + Pyruvate <=> 4-Hydroxy-2-oxopentanoate (R00750, EC 4.1.3.39). Catalysed by 4-hydroxy 2-oxovalerate aldolase: dmpG (LO772_34590).
Step 7: Acetaldehyde <=> Acetyl-CoA. Acetaldehyde + CoA + NAD+ <=> Acetyl-CoA + NADH + H+ (R00228, EC 1.2.1.10). Catalysed by acetaldehyde dehydrogenase: LO772_34595.
Step 8: New starting compound: 4-Methylcatechol <=> 2-Hydroxy-5-methyl-cis,cis-muconic semialdehyde. Reaction R05295. No gene is listed for this step.
Step 9: 2-Hydroxy-5-methyl-cis,cis-muconic semialdehyde <=> 2-Hydroxy-5-methyl-cis,cis-muconate. 2-Hydroxy-5-methyl-cis,cis-muconic semialdehyde + NAD+ + H2O <=> 2-Hydroxy-5-methyl-cis,cis-muconate + NADH + H+ (R05353, EC 1.2.1.85). Catalysed by aminomuconate-semialdehyde/2-hydroxymuconate-6-semialdehyde dehydrogenase: LO772_34525.
Step 10: 2-Hydroxy-5-methyl-cis,cis-muconate <=> 2-Oxo-5-methyl-cis-muconate (R05389, EC 5.3.2.6). Catalysed by 4-oxalocrotonate tautomerase: LO772_01905, LO772_34530.
Step 11: 2-Oxo-5-methyl-cis-muconate <=> 2-Hydroxy-cis-hex-2,4-dienoate. 2-Oxo-5-methyl-cis-muconate <=> 2-Hydroxy-cis-hex-2,4-dienoate + CO2 (R05374, EC 4.1.1.77). Catalysed by 2-oxo-3-hexenedioate decarboxylase: LO772_34585.
Step 12: 2-Hydroxy-cis-hex-2,4-dienoate <=> 4-Hydroxy-2-oxohexanoic acid. Reaction R05864. No gene is listed for this step.
Step 13: 4-Hydroxy-2-oxohexanoic acid <=> Pyruvate + Propanal. Reaction R05298. No gene is listed for this step.
Step 14: Propanal <=> Propanoyl-CoA. Reaction R09097. No gene is listed for this step.

## Reaction sequence 9
Step 1: 5-Amino-6-(1-D-ribitylamino)uracil <=> 5-Amino-5-(4-hydroxybenzyl)-6-(D-ribitylimino)-5,6-dihydrouracil. 5-Amino-6-(1-D-ribitylamino)uracil + L-Tyrosine + S-Adenosyl-L-methionine <=> 5-Amino-5-(4-hydroxybenzyl)-6-(D-ribitylimino)-5,6-dihydrouracil + Iminoglycine + L-Methionine + 5'-Deoxyadenosine (R12161, EC 2.5.1.147). Catalysed by FO synthase: LO772_20335.
Step 2: 5-Amino-5-(4-hydroxybenzyl)-6-(D-ribitylimino)-5,6-dihydrouracil <=> 7,8-Didemethyl-8-hydroxy-5-deazariboflavin. 5-Amino-5-(4-hydroxybenzyl)-6-(D-ribitylimino)-5,6-dihydrouracil + S-Adenosyl-L-methionine <=> 7,8-Didemethyl-8-hydroxy-5-deazariboflavin + Ammonia + L-Methionine + 5'-Deoxyadenosine (R12162, EC 4.3.1.32). Catalysed by FO synthase: LO772_20335.
Step 3: New starting compound: (2S)-2-Phospholactate <=> (2S)-Lactyl-2-diphospho-5'-guanosine. (2S)-2-Phospholactate + GTP <=> (2S)-Lactyl-2-diphospho-5'-guanosine + Diphosphate (R09397, EC 2.7.7.68). Catalysed by 2-phospho-L-lactate/phosphoenolpyruvate guanylyltransferase: cofC (LO772_11440).
Step 4: (2S)-Lactyl-2-diphospho-5'-guanosine + 7,8-Didemethyl-8-hydroxy-5-deazariboflavin <=> Coenzyme F420-0. 7,8-Didemethyl-8-hydroxy-5-deazariboflavin + (2S)-Lactyl-2-diphospho-5'-guanosine <=> Coenzyme F420-0 + GMP (R09398, EC 2.7.8.28). Catalysed by LPPG:FO 2-phospho-L-lactate transferase: cofD (LO772_21670).
Step 5: Coenzyme F420-0 <=> Coenzyme F420-1. Coenzyme F420-0 + GTP + L-Glutamate <=> Coenzyme F420-1 + GDP + Orthophosphate (R09399, EC 6.3.2.31). Catalysed by dehydro coenzyme F420 reductase / coenzyme F420-0:L-glutamate ligase / coenzyme F420-1:gamma-L-glutamate ligase: LO772_21665.
Step 6: Coenzyme F420-1 <=> Coenzyme F420. Coenzyme F420-1 + GTP + L-Glutamate <=> Coenzyme F420 + GDP + Orthophosphate (R09400, EC 6.3.2.34). Catalysed by dehydro coenzyme F420 reductase / coenzyme F420-0:L-glutamate ligase / coenzyme F420-1:gamma-L-glutamate ligase: LO772_21665.

## Reaction sequence 10 (genes listed for only part of it)
Step 1: trans-Cinnamate <=> cis-3-(3-Carboxyethenyl)-3,5-cyclohexadiene-1,2-diol. trans-Cinnamate + Oxygen + NADH + H+ <=> cis-3-(3-Carboxyethenyl)-3,5-cyclohexadiene-1,2-diol + NAD+ (R06783, EC 1.14.12.19). Catalysed by 3-phenylpropionate/trans-cinnamate dioxygenase ferredoxin reductase component: LO772_04925, LO772_24415; 3-phenylpropionate/trans-cinnamate dioxygenase subunit alpha: LO772_04910; 3-phenylpropionate/trans-cinnamate dioxygenase ferredoxin component: LO772_04900, LO772_20000.
Step 2: cis-3-(3-Carboxyethenyl)-3,5-cyclohexadiene-1,2-diol <=> trans-2,3-Dihydroxycinnamate. Reaction R06785. No gene is listed for this step.
Step 3: From the substrate of step 1: trans-Cinnamate => trans-3-Hydroxycinnamate. Reaction R06781. No gene is listed for this step.
Step 4: trans-3-Hydroxycinnamate <=> trans-2,3-Dihydroxycinnamate. trans-3-Hydroxycinnamate + Oxygen + NADH + H+ <=> trans-2,3-Dihydroxycinnamate + H2O + NAD+ (R06787, EC 1.14.13.127). Catalysed by 3-(3-hydroxy-phenyl)propionate hydroxylase: LO772_10185.
Step 5: trans-2,3-Dihydroxycinnamate <=> 2-Hydroxy-6-ketononatrienedioate. Reaction R06788. No gene is listed for this step.
Step 6: 2-Hydroxy-6-ketononatrienedioate <=> 2-Hydroxy-2,4-pentadienoate. 2-Hydroxy-6-ketononatrienedioate + H2O <=> 2-Hydroxy-2,4-pentadienoate + Fumarate (R06789, EC 3.7.1.14). Catalysed by 2-hydroxy-6-oxonona-2,4-dienedioate hydrolase: LO772_04895.
Step 7: 2-Hydroxy-2,4-pentadienoate <=> 4-Hydroxy-2-oxopentanoate. Reaction R02601 (LO772_34600), as in step 5 of reaction sequence 8.
Step 8: 4-Hydroxy-2-oxopentanoate <=> Acetaldehyde. Reaction R00750 (dmpG), as in step 6 of reaction sequence 8.
Step 9: Acetaldehyde <=> Acetyl-CoA. Reaction R00228 (LO772_34595), as in step 7 of reaction sequence 8.

## Reaction sequence 11 (genes listed for only part of it)
Step 1: Phenylacetic acid <=> Phenylacetyl-CoA. ATP + Phenylacetic acid + CoA <=> AMP + Diphosphate + Phenylacetyl-CoA (R02539, EC 6.2.1.30). Catalysed by phenylacetate-CoA ligase: LO772_31000, LO772_31275.
Step 2: Phenylacetyl-CoA <=> 2-(1,2-Epoxy-1,2-dihydrophenyl)acetyl-CoA. Reaction R09838. No gene is listed for this step.
Step 3: 2-(1,2-Epoxy-1,2-dihydrophenyl)acetyl-CoA <=> 2-Oxepin-2(3H)-ylideneacetyl-CoA (R09837, EC 5.3.3.18). Catalysed by 2-(1,2-epoxy-1,2-dihydrophenyl)acetyl-CoA isomerase: LO772_02495, LO772_02685, LO772_20180, LO772_21335, LO772_32385.
Step 4: 2-Oxepin-2(3H)-ylideneacetyl-CoA <=> 3-Oxo-5,6-dehydrosuberyl-CoA semialdehyde. Reaction R09836. No gene is listed for this step.
Step 5: 3-Oxo-5,6-dehydrosuberyl-CoA semialdehyde <=> 3-Oxo-5,6-dehydrosuberyl-CoA. Reaction R09820. No gene is listed for this step.
Step 6: 3-Oxo-5,6-dehydrosuberyl-CoA <=> 5-Carboxy-2-pentenoyl-CoA. 3-Oxo-5,6-dehydrosuberyl-CoA + CoA <=> 5-Carboxy-2-pentenoyl-CoA + Acetyl-CoA (R09839, EC 2.3.1.223). Catalysed by 2-(1,2-epoxy-1,2-dihydrophenyl)acetyl-CoA isomerase: LO772_02495, LO772_02685, LO772_20180, LO772_21335, LO772_32385.
Step 7: 5-Carboxy-2-pentenoyl-CoA <=> (3S)-3-Hydroxyadipyl-CoA. 5-Carboxy-2-pentenoyl-CoA + H2O <=> (3S)-3-Hydroxyadipyl-CoA (R06942, EC 4.2.1.17). Catalysed by enoyl-CoA hydratase: LO772_02170, LO772_03820, LO772_04445, LO772_11765, LO772_33955.
Step 8: (3S)-3-Hydroxyadipyl-CoA <=> 3-Oxoadipyl-CoA. (3S)-3-Hydroxyadipyl-CoA + NAD+ <=> 3-Oxoadipyl-CoA + NADH + H+ (R06941, EC 1.1.1.157). Catalysed by 3-hydroxybutyryl-CoA dehydrogenase: LO772_05135, LO772_11940, LO772_12040.
Step 9: 3-Oxoadipyl-CoA <=> Succinyl-CoA. Succinyl-CoA + Acetyl-CoA <=> CoA + 3-Oxoadipyl-CoA (R00829, EC 2.3.1.16). Catalysed by acetyl-CoA acyltransferase: LO772_06000, LO772_08500, LO772_09460, LO772_10655, LO772_20280, LO772_20870, LO772_33365.

## Reaction sequence 12 (genes listed for only part of it)
Step 1: D-Galacturonate <=> D-Tagaturonate (R01983, EC 5.3.1.12). Catalysed by glucuronate isomerase: uxaC (LO772_06425).
Step 2: D-Tagaturonate <=> D-Altronate. Reaction R02555. No gene is listed for this step.
Step 3: D-Altronate <=> 2-Dehydro-3-deoxy-D-gluconate. Reaction R01540. No gene is listed for this step.
Step 4: 2-Dehydro-3-deoxy-D-gluconate <=> 2-Dehydro-3-deoxy-6-phospho-D-gluconate. ATP + 2-Dehydro-3-deoxy-D-gluconate <=> ADP + 2-Dehydro-3-deoxy-6-phospho-D-gluconate (R01541, EC 2.7.1.45). Catalysed by 2-dehydro-3-deoxygluconokinase: LO772_20060.
Step 5: 2-Dehydro-3-deoxy-6-phospho-D-gluconate <=> Pyruvate + D-Glyceraldehyde 3-phosphate. Reaction R05605 (eda, LO772_20065), as in step 4 of reaction sequence 5.

## Further reactions
- Acetyl-CoA <=> Malonyl-CoA. ATP + Acetyl-CoA + HCO3- <=> ADP + Orthophosphate + Malonyl-CoA (R00742, EC 6.4.1.2). Catalysed by acetyl-CoA carboxylase, biotin carboxylase subunit: LO772_28910; acetyl-CoA/propionyl-CoA/long-chain acyl-CoA carboxylase, biotin carboxylase, biotin carboxyl carrier protein: LO772_13130; acetyl-CoA/propionyl-CoA carboxylase carboxyl transferase subunit: LO772_11140.
- 3-Hydroxypropionyl-CoA <=> Propenoyl-CoA. 3-Hydroxypropionyl-CoA <=> Propenoyl-CoA + H2O (R03045, EC 4.2.1.17). Catalysed by enoyl-CoA hydratase: LO772_02170, LO772_03820, LO772_04445, LO772_11765, LO772_33955.
- Propanoyl-CoA <=> (S)-Methylmalonyl-CoA. ATP + Propanoyl-CoA + HCO3- <=> ADP + Orthophosphate + (S)-Methylmalonyl-CoA (R01859, EC 6.4.1.3). Catalysed by acetyl-CoA/propionyl-CoA/long-chain acyl-CoA carboxylase, biotin carboxylase, biotin carboxyl carrier protein: LO772_13130; acetyl-CoA/propionyl-CoA carboxylase carboxyl transferase subunit: LO772_11140; propionyl-CoA/long-chain acyl-CoA carboxylase carboxyl transferase subunit: LO772_13095.
- (S)-Methylmalonyl-CoA <=> (R)-Methylmalonyl-CoA. (R)-Methylmalonyl-CoA <=> (S)-Methylmalonyl-CoA (R02765, EC 5.1.99.1). Catalysed by methylmalonyl-CoA/ethylmalonyl-CoA epimerase: mce (LO772_11885).
- (R)-Methylmalonyl-CoA <=> Succinyl-CoA (R00833, EC 5.4.99.2). Catalysed by methylmalonyl-CoA mutase: scpA (LO772_13305), LO772_13310.
- 2-Methylfumaryl-CoA <=> 3-Methylfumaryl-CoA (R09283, EC 5.4.1.3). Catalysed by 2-methylfumaryl-CoA isomerase: LO772_33375, LO772_34925.
- 3-Methylfumaryl-CoA <=> (3S)-Citramalyl-CoA. 3-Methylfumaryl-CoA + H2O <=> (3S)-Citramalyl-CoA (R09282, EC 4.2.1.153). Catalysed by 3-methylfumaryl-CoA hydratase: LO772_34930.
- Crotonoyl-CoA <=> (S)-3-Hydroxybutanoyl-CoA. (S)-3-Hydroxybutanoyl-CoA <=> Crotonoyl-CoA + H2O (R03026, EC 4.2.1.17). Catalysed by enoyl-CoA hydratase: LO772_02170, LO772_03820, LO772_04445, LO772_11765, LO772_33955.
- Acetoacetyl-CoA <=> Acetyl-CoA. 2 Acetyl-CoA <=> CoA + Acetoacetyl-CoA (R00238, EC 2.3.1.16, 2.3.1.9). Catalysed by acetyl-CoA C-acetyltransferase: LO772_02215, LO772_06225, LO772_11880, LO772_12395, LO772_18495, LO772_20420, LO772_20670, LO772_27835, LO772_31195, LO772_31220, LO772_31330, LO772_32310, LO772_33385, LO772_35110; acetyl-CoA acyltransferase: LO772_06000, LO772_08500, LO772_09460, LO772_10655, LO772_20280, LO772_20870, LO772_33365.
- (2S)-Ethylmalonyl-CoA <=> (2R)-Ethylmalonyl-CoA (R09979, EC 5.1.99.1). Catalysed by methylmalonyl-CoA/ethylmalonyl-CoA epimerase: mce.
- (2R)-Ethylmalonyl-CoA <=> (2S)-Methylsuccinyl-CoA (R09292, EC 5.4.99.63). Catalysed by ethylmalonyl-CoA mutase: LO772_12030.
- Oxaloacetate + Acetyl-CoA <=> Citrate. Citrate + CoA <=> Acetyl-CoA + H2O + Oxaloacetate (R00351, EC 2.3.3.1, 2.3.3.5). Catalysed by citrate synthase: LO772_15160, LO772_25965; 2-methylcitrate synthase: LO772_33915.
- Isocitrate <=> Oxalosuccinate. Isocitrate + NADP+ <=> Oxalosuccinate + NADPH + H+ (R01899, EC 1.1.1.42). Catalysed by isocitrate dehydrogenase: LO772_28445.
- Oxalosuccinate <=> 2-Oxoglutarate. Oxalosuccinate <=> 2-Oxoglutarate + CO2 (R00268, EC 1.1.1.42). Catalysed by isocitrate dehydrogenase: LO772_28445.
- 2-Oxoglutarate <=> L-Glutamate. L-Glutamate + NADP+ + H2O <=> 2-Oxoglutarate + Ammonia + NADPH + H+ (R00248, EC 1.4.1.13, 1.4.1.4). Catalysed by glutamate dehydrogenase (NADP+): gdhA (LO772_13555); glutamate synthase (NADPH) large chain: gltB (LO772_24935); glutamate synthase (NADPH) small chain: LO772_24940.
- L-Glutamate <=> L-threo-3-Methylaspartate. L-threo-3-Methylaspartate <=> L-Glutamate (R00262, EC 5.4.99.1). Catalysed by methylaspartate mutase sigma subunit: LO772_27850; methylaspartate mutase epsilon subunit: LO772_27855.
- 5-Aminopentanoate <=> 5-Oxopentanoate. 5-Aminopentanoate + 2-Oxoglutarate <=> 5-Oxopentanoate + L-Glutamate (R02274, EC 2.6.1.48). Catalysed by 4-aminobutyrate aminotransferase / (S)-3-amino-2-methylpropionate transaminase / 5-aminovalerate transaminase: gabT (LO772_23690).
- 5-Oxopentanoate <=> Glutarate. 5-Oxopentanoate + NAD+ + H2O <=> Glutarate + NADH + H+ (R02401, EC 1.2.1.20). Catalysed by succinate-semialdehyde dehydrogenase / glutarate-semialdehyde dehydrogenase: LO772_01020, LO772_30550, LO772_30585.
- (S)-2-Hydroxyglutarate <=> 2-Oxoglutarate. (S)-2-Hydroxyglutarate + Quinone <=> 2-Oxoglutarate + Hydroquinone (R12217, EC 1.1.5.13). Catalysed by (S)-2-hydroxyglutarate dehydrogenase: lhgO (LO772_16065).
- Glycine <=> L-Serine. 5,10-Methylenetetrahydrofolate + Glycine + H2O <=> Tetrahydrofolate + L-Serine (R00945, EC 2.1.2.1). Catalysed by glycine hydroxymethyltransferase: LO772_11745, LO772_12120.
- D-Glycerate <=> 2-Phospho-D-glycerate. D-Glycerate + ATP <=> 2-Phospho-D-glycerate + ADP (R08572, EC 2.7.1.165). Catalysed by glycerate 2-kinase: LO772_30970, LO772_32245.
- 2-Phospho-D-glycerate <=> Phosphoenolpyruvate. 2-Phospho-D-glycerate <=> Phosphoenolpyruvate + H2O (R00658, EC 4.2.1.11). Catalysed by enolase 1/2/3: eno (LO772_20620).
- 4-Methylbenzyl alcohol <=> p-Tolualdehyde. 4-Methylbenzyl alcohol + NAD+ <=> p-Tolualdehyde + NADH + H+ (R05282, EC 1.1.1.90). Catalysed by aryl-alcohol dehydrogenase: LO772_35040.
- 2-Methylbenzyl alcohol <=> 2-Methylbenzaldehyde. 2-Methylbenzyl alcohol + NAD+ <=> 2-Methylbenzaldehyde + NADH + H+ (R05348, EC 1.1.1.90). Catalysed by aryl-alcohol dehydrogenase: LO772_35040.
- 3-Methylbenzyl alcohol <=> 3-Methylbenzaldehyde. 3-Methylbenzyl alcohol + NAD+ <=> 3-Methylbenzaldehyde + NADH + H+ (R05347, EC 1.1.1.90). Catalysed by aryl-alcohol dehydrogenase: LO772_35040.
- 5,10-Methylenetetrahydromethanopterin <=> 5-Methyl-5,6,7,8-tetrahydromethanopterin. 5,10-Methylenetetrahydromethanopterin + Reduced coenzyme F420 <=> 5-Methyl-5,6,7,8-tetrahydromethanopterin + Coenzyme F420 (R04464, EC 1.5.98.2). Catalysed by 5,10-methylenetetrahydromethanopterin reductase: LO772_01055.
- Acetate <=> Acetyl phosphate. ATP + Acetate <=> ADP + Acetyl phosphate (R00315, EC 2.7.2.1). Catalysed by acetate kinase: LO772_03455.
- Acetate <=> Acetyl-CoA. ATP + Acetate + CoA <=> AMP + Diphosphate + Acetyl-CoA (R00235, EC 6.2.1.1). Catalysed by acetyl-CoA synthetase: acs (LO772_19220).
- 10-Formyltetrahydrofolate <=> 5,10-Methenyltetrahydrofolate. 5,10-Methenyltetrahydrofolate + H2O <=> 10-Formyltetrahydrofolate + H+ (R01655, EC 3.5.4.9). Catalysed by methylenetetrahydrofolate dehydrogenase (NADP+) / methenyltetrahydrofolate cyclohydrolase: LO772_13645.
- 5,10-Methenyltetrahydrofolate <=> 5,10-Methylenetetrahydrofolate. 5,10-Methylenetetrahydrofolate + NADP+ <=> 5,10-Methenyltetrahydrofolate + NADPH (R01220, EC 1.5.1.5). Catalysed by methylenetetrahydrofolate dehydrogenase (NADP+) / methenyltetrahydrofolate cyclohydrolase: LO772_13645.
- 5,10-Methylenetetrahydrofolate <=> 5-Methyltetrahydrofolate. 5-Methyltetrahydrofolate + NAD+ <=> 5,10-Methylenetetrahydrofolate + NADH + H+ (R07168, EC 1.5.1.54). Catalysed by methylenetetrahydrofolate reductase (NADH): metF (LO772_24440).
- Maleic acid <=> Fumarate (R01087, EC 5.2.1.1). Catalysed by maleate isomerase: LO772_09545.
- (2R)-3-Sulfolactate <=> 3-Sulfopyruvate. (2R)-3-Sulfolactate + NAD+ <=> 3-Sulfopyruvate + NADH + H+ (R07136, EC 1.1.1.37). Catalysed by malate dehydrogenase: LO772_13610.
- D-Galactonate <=> 2-Dehydro-3-deoxy-D-galactonate. D-Galactonate <=> 2-Dehydro-3-deoxy-D-galactonate + H2O (R03033, EC 4.2.1.6). Catalysed by galactonate dehydratase: dgoD (LO772_20070), LO772_29225.
- 2-Hydroxycyclohexane-1-carbonyl-CoA <=> 2-Oxocyclohexane-1-carbonyl-CoA. 2-Hydroxycyclohexane-1-carbonyl-CoA + NAD+ <=> 2-Oxocyclohexane-1-carbonyl-CoA + NADH + H+ (R05582, EC 1.1.1.-). Catalysed by 2-hydroxycyclohexanecarboxyl-CoA dehydrogenase: LO772_02790, LO772_03280, fabG (LO772_09530), LO772_31250.
- 3-Oxopropanoate <=> Acetyl-CoA. 3-Oxopropanoate + CoA + NAD+ <=> Acetyl-CoA + CO2 + NADH + H+ (R00705, EC 1.2.1.18, 1.2.1.27). Catalysed by malonate-semialdehyde dehydrogenase (acetylating) / methylmalonate-semialdehyde dehydrogenase: LO772_23675, LO772_33935.
- 3-Oxopropanoate <=> Acetyl-CoA. 3-Oxopropanoate + CoA + NADP+ <=> Acetyl-CoA + CO2 + NADPH + H+ (R00706, EC 1.2.1.18). Catalysed by malonate-semialdehyde dehydrogenase (acetylating) / methylmalonate-semialdehyde dehydrogenase: LO772_23675, LO772_33935.
- Glycerone <=> Glycerone phosphate. ATP + Glycerone <=> ADP + Glycerone phosphate (R01011, EC 2.7.1.29). Catalysed by triose/dihydroxyacetone kinase / FAD-AMP lyase (cyclizing): dhaL (LO772_07750).
- D-Fructose 6-phosphate <=> D-Fructose 1,6-bisphosphate. ATP + D-Fructose 6-phosphate <=> ADP + D-Fructose 1,6-bisphosphate (R00756, EC 2.7.1.11). Catalysed by ATP-dependent phosphofructokinase / diphosphate-dependent phosphofructokinase: LO772_24355.
- 2-Oxo-2,3-dihydrofuran-5-acetate <=> 3-Oxoadipate. 2-Oxo-2,3-dihydrofuran-5-acetate + H2O <=> 3-Oxoadipate (R02991, EC 3.1.1.24). Catalysed by 3-oxoadipate enol-lactonase: pcaD (LO772_20380); 3-oxoadipate enol-lactonase / 4-carboxymuconolactone decarboxylase: LO772_32225.
- Benzyl alcohol <=> Benzaldehyde. Benzyl alcohol + NAD+ <=> Benzaldehyde + NADH + H+ (R01763, EC 1.1.1.90). Catalysed by aryl-alcohol dehydrogenase: LO772_35040.
- Nitrite <=> Ammonia. Ammonia + 3 NAD+ + 2 H2O <=> Nitrite + 3 NADH + 3 H+ (R00787, EC 1.7.1.15). Catalysed by nitrite reductase (NADH) large subunit: nirB (LO772_15045); nitrite reductase (NADH) small subunit: nirD (LO772_15050).
- Thiosulfate <=> Tetrathionate. 2 Thiosulfate + Decylubiquinone <=> Tetrathionate + Decylubiquinol (R07177, EC 1.8.5.2). Catalysed by thiosulfate dehydrogenase (quinone) large subunit: LO772_33960.
- Acetaldehyde <=> Acetate. Acetaldehyde + NAD+ + H2O <=> Acetate + NADH + H+ (R00710, EC 1.2.1.3). Catalysed by aldehyde dehydrogenase (NAD+): LO772_01695, LO772_02195, LO772_02205, LO772_03505, LO772_06075, LO772_06335, LO772_10795, LO772_13200, LO772_25925, LO772_30015, LO772_30045, LO772_31035, LO772_34015.
- Acetate <=> Acetyl-CoA. ATP + Acetate + CoA <=> ADP + Acetyl-CoA + Orthophosphate (R00229, EC 6.2.1.13). Catalysed by acetate---CoA ligase (ADP-forming): LO772_20185.
- Succinate + 2-Hydroxy-2,4-pentadienoate <=> 2-Hydroxy-6-oxonona-2,4-diene-1,9-dioate. 2-Hydroxy-2,4-pentadienoate + Succinate <=> 2-Hydroxy-6-oxonona-2,4-diene-1,9-dioate + H2O (R02603, EC 3.7.1.14). Catalysed by 2-hydroxy-6-oxonona-2,4-dienedioate hydrolase: LO772_04895.

The pathway described above: Microbial metabolism in diverse environments - Yinghuangia sp. ASG 101
KEGG pathway yia01120
Class: Pathway map
